iKS1317 (SysBioChalmers/Sco-GEM): Pyruvate metabolism
Organism: Streptomyces coelicolor A3(2)
7 reactions and 15 genes.
The model file names no subsystems; reactions are grouped by the subsystem or pathway that their identifiers have in BiGG, VMH, KEGG or MetaCyc, so a group may be only a fragment of its pathway.

- Ethanol + Nicotinamide adenine dinucleotide <-> Acetaldehyde + H+ + Nicotinamide adenine dinucleotide - reduced in the cytoplasm. alcohol dehydrogenase (ethanol) (EC 1.1.1.1), encoded by SCJ12.11c [SCO0199] or SCO0259 or 2SC7G11.24 [SCO5262] or SC9H11.16c. [SCO7362] or SCO1705.
- D-Lactate + Nicotinamide adenine dinucleotide <-> H+ + Nicotinamide adenine dinucleotide - reduced + Pyruvate in the cytoplasm. D-lactate dehydrogenase (EC 1.1.1.28), encoded by SCO2118 or SCO3594.
- H2O + Pyruvate + Ubiquinone -> Acetate + CO2 + ubiquinol-8 in the cytoplasm. Pyruvate dehydrogenase (cytochrome) (EC 1.2.5.1), encoded by SC1A9.19 [SCO6155] or SC6D11.08 [SCO7412].
- Acetate + ATP <-> Acetyl phosphate + ADP in the cytoplasm. acetate kinase (EC 2.7.2.1), encoded by SCO5424.
- Acetyl-CoA + Phosphate <-> Acetyl phosphate + Coenzyme A in the cytoplasm. phosphotransacetylase (EC 2.3.1.8), encoded by SCO5425.
- Acetate + ATP + Coenzyme A -> Acetyl-CoA + AMP + Diphosphate in the cytoplasm. acetyl-CoA synthetase (EC 6.2.1.1), encoded by SCO3563 or SC2G5.16 [SCO6195].
- H+ + Oxaloacetate -> CO2 + Pyruvate in the cytoplasm. oxaloacetate carboxy-lyase (pyruvate-forming) (EC 1.1.1.38), encoded by SCE59.10c [SCO2951] or 2SC7G11.23 [SCO5261].